Rubrobacter_xylanophilus_DSM_9941_SEED_model (yw595/SEED): Fatty Acid Biosynthesis FASII
Organism: Rubrobacter xylanophilus DSM 9941
40 reactions and 22 genes.

1. (3R)-3-Hydroxydecanoyl-[acyl-carrier-protein]:NADP+ oxidoreductase, EC 1.1.1.100
   NADP + (R)-3-Hydroxydecanoyl-[acyl-carrier protein] <-> NADPH + H+ + 3-oxodecanoyl-acp  (cytosol)
   Genes: (peg.1269) or (peg.2042) or (peg.2102) or (peg.2123) or (peg.504) or (peg.567)

2. (3R)-3-Hydroxybutanoyl-[acyl-carrier-protein] hydro-lyase, EC 2.3.1.85
   (R)-3-Hydroxydecanoyl-[acyl-carrier protein] <-> H2O + (2E)-Decenoyl-[acp]  (cytosol)
   Genes: peg.1268

3. Decanoyl-[acyl-carrier protein]:malonyl-CoA, EC 1.3.1.10
   NADPH + H+ + (2E)-Decenoyl-[acp] -> NADP + Decanoyl-ACP  (cytosol)
   Genes: peg.2643

4. Decanoyl-[acyl-carrier protein]:malonyl-[acyl-carrier-protein], EC 2.3.1.41
   H+ + Decanoyl-ACP + Malonyl-acyl-carrierprotein- -> CO2 + 3-oxododecanoyl-acp + ACP  (cytosol)
   Genes: (peg.1266 and peg.1271) or (peg.1266 and peg.991)

5. (3R)-3-Hydroxydodecanoyl-[acyl-carrier-protein]:NADP+ oxidoreductase, EC 1.1.1.100
   NADP + D-3-Hydroxydodecanoyl-[acp] <-> NADPH + H+ + 3-oxododecanoyl-acp  (cytosol)
   Genes: (peg.1269) or (peg.2042) or (peg.2102) or (peg.2123) or (peg.504) or (peg.567)

6. CoA:apo-[acyl-carrier-protein] pantetheinephosphotransferase, EC 2.7.8.-, 2.7.8.7
   CoA + apo-ACP <-> Adenosine 3-5-bisphosphate + ACP  (cytosol)
   Genes: peg.728

7. acetyl-CoA:[acyl-carrier-protein] S-acetyltransferase, EC 2.3.1.180
   Acetyl-CoA + ACP <-> CoA + Acetyl-ACP  (cytosol)
   Genes: (peg.1266 and peg.1271) or (peg.1266 and peg.991)

8. Acyl-[acyl-carrier-protein]:malonyl-[acyl-carrier-protein], EC 2.3.1.41
   H+ + Malonyl-acyl-carrierprotein- + Acetyl-ACP -> CO2 + Acetoacetyl-ACP + ACP  (cytosol)
   Genes: (peg.1266 and peg.1271) or (peg.1266 and peg.991)

9. (3R)-3-Hydroxybutanoyl-[acyl-carrier protein]:NADP+ oxidoreductase, EC 1.1.1.100
   NADP + (R)-3-Hydroxybutanoyl-[acyl-carrier protein] <-> NADPH + H+ + Acetoacetyl-ACP  (cytosol)
   Genes: (peg.1269) or (peg.2042) or (peg.2102) or (peg.2123) or (peg.504) or (peg.567)

10. malonyl-ACP:[acyl-carrier-protein] transferase, EC 2.3.1.39
   Malonyl-CoA + ACP <-> CoA + Malonyl-acyl-carrierprotein-  (cytosol)
   Genes: (peg.1267) or (peg.2674)

11. butyryl-[acyl-carrier protein]:malonyl-[acyl-carrier-protein], EC 2.3.1.41
   H+ + Butyryl-ACP + Malonyl-acyl-carrierprotein- -> CO2 + 3-Oxohexanoyl-[acp] + ACP  (cytosol)
   Genes: (peg.1266 and peg.1271) or (peg.1266 and peg.991)

12. (3R)-3-Hydroxyhexanoyl-[acyl-carrier-protein]:NADP+ oxidoreductase, EC 1.1.1.100
   NADP + D-3-Hydroxyhexanoyl-[acp] <-> NADPH + H+ + 3-Oxohexanoyl-[acp]  (cytosol)
   Genes: (peg.1269) or (peg.2042) or (peg.2102) or (peg.2123) or (peg.504) or (peg.567)

13. Tetradecanoyl-[acyl-carrier protein]:malonyl-[acyl-carrier-protein], EC 2.3.1.41
   H+ + Myristoyl-ACP + Malonyl-acyl-carrierprotein- -> CO2 + 3-oxohexadecanoyl-acp + ACP  (cytosol)
   Genes: (peg.1266 and peg.1271) or (peg.1266 and peg.991)

14. (3R)-3-Hydroxypalmitoyl-[acyl-carrier-protein]:NADP+ oxidoreductase, EC 1.1.1.100
   NADP + R-3-hydroxypalmitoyl-acyl-carrierprotein- <-> NADPH + H+ + 3-oxohexadecanoyl-acp  (cytosol)
   Genes: (peg.1269) or (peg.2042) or (peg.2102) or (peg.2123) or (peg.504) or (peg.567)

15. hexanoyl-[acyl-carrier protein]:malonyl-[acyl-carrier-protein], EC 2.3.1.41
   H+ + Hexanoyl-ACP + Malonyl-acyl-carrierprotein- -> CO2 + 3-oxooctanoyl-acp + ACP  (cytosol)
   Genes: (peg.1266 and peg.1271) or (peg.1266 and peg.991)

16. (3R)-3-Hydroxyoctanoyl-[acyl-carrier-protein]:NADP+ oxidoreductase, EC 1.1.1.100
   NADP + (R)-3-Hydroxyoctanoyl-[acyl-carrier protein] <-> NADPH + H+ + 3-oxooctanoyl-acp  (cytosol)
   Genes: (peg.1269) or (peg.2042) or (peg.2102) or (peg.2123) or (peg.504) or (peg.567)

17. dodecanoyl-[acyl-carrier-protein]:malonyl-[acyl-carrier-protein], EC 2.3.1.41
   H+ + Dodecanoyl-ACP + Malonyl-acyl-carrierprotein- -> CO2 + 3-oxotetradecanoyl-acp + ACP  (cytosol)
   Genes: (peg.1266 and peg.1271) or (peg.1266 and peg.991)

18. (3R)-3-Hydroxytetradecanoyl-[acyl-carrier-protein]:NADP+, EC 1.1.1.100
   NADP + HMA <-> NADPH + H+ + 3-oxotetradecanoyl-acp  (cytosol)
   Genes: (peg.1269) or (peg.2042) or (peg.2102) or (peg.2123) or (peg.504) or (peg.567)

19. Octanoyl-[acyl-carrier protein]:malonyl-[acyl-carrier-protein], EC 2.3.1.41
   H+ + Octanoyl-ACP + Malonyl-acyl-carrierprotein- -> CO2 + 3-oxodecanoyl-acp + ACP  (cytosol)
   Genes: (peg.1266 and peg.1271) or (peg.1266 and peg.991)

20. Decanoyl-[acyl-carrier protein]:malonyl-CoA, EC 1.3.1.9
   NADH + H+ + (2E)-Decenoyl-[acp] -> NAD + Decanoyl-ACP  (cytosol)
   Genes: peg.780

21. (3R)-3-Hydroxybutanoyl-[acyl-carrier-protein] hydro-lyase, EC 2.3.1.85
   D-3-Hydroxyhexanoyl-[acp] <-> H2O + (2E)-Hexenoyl-[acp]  (cytosol)
   Genes: peg.1268

22. Hexanoyl-[acyl-carrier protein]:oxoacyl- and enoyl-reducing and, EC 1.3.1.10
   NADPH + H+ + (2E)-Hexenoyl-[acp] -> NADP + Hexanoyl-ACP  (cytosol)
   Genes: peg.2643

23. Hexanoyl-[acyl-carrier protein]:malonyl-CoA, EC 1.3.1.9
   NADH + H+ + (2E)-Hexenoyl-[acp] -> NAD + Hexanoyl-ACP  (cytosol)
   Genes: peg.780

24. (3R)-3-Hydroxypalmitoyl-[acyl-carrier-protein] hydro-lyase, EC 2.3.1.85
   R-3-hydroxypalmitoyl-acyl-carrierprotein- <-> H2O + (2E)-Hexadecenoyl-[acp]  (cytosol)
   Genes: peg.1268

25. Hexadecanoyl-[acyl-carrier protein]:malonyl-CoA, EC 1.3.1.9
   NADH + H+ + (2E)-Hexadecenoyl-[acp] -> NAD + hexadecanoyl-acp  (cytosol)
   Genes: peg.780

26. Hexadecanoyl-[acyl-carrier protein:malonyl-CoA, EC 1.3.1.10
   NADPH + H+ + (2E)-Hexadecenoyl-[acp] -> NADP + hexadecanoyl-acp  (cytosol)
   Genes: peg.2643

27. (3R)-3-Hydroxybutanoyl-[acyl-carrier-protein] hydro-lyase, EC 4.2.1.58
   (R)-3-Hydroxybutanoyl-[acyl-carrier protein] <-> H2O + But-2-enoyl-[acyl-carrier protein]  (cytosol)
   Genes: peg.1268

28. Butyryl-[acyl-carrier protein]:malonyl-CoA, EC 1.3.1.9
   NADH + H+ + But-2-enoyl-[acyl-carrier protein] -> NAD + Butyryl-ACP  (cytosol)
   Genes: peg.780

29. Butyryl-[acyl-carrier protein]:malonyl-CoA, EC 1.3.1.10
   NADPH + H+ + But-2-enoyl-[acyl-carrier protein] -> NADP + Butyryl-ACP  (cytosol)
   Genes: peg.2643

30. (3R)-3-Hydroxypalmitoyl-[acyl-carrier-protein] hydro-lyase, EC 2.3.1.85
   HMA <-> H2O + (2E)-Tetradecenoyl-[acp]  (cytosol)
   Genes: peg.1268

31. Tetradecanoyl-[acyl-carrier protein]:malonyl-CoA, EC 1.3.1.9
   NADH + H+ + (2E)-Tetradecenoyl-[acp] -> NAD + Myristoyl-ACP  (cytosol)
   Genes: peg.780

32. Tetradecanoyl-[acyl-carrier protein]:malonyl-CoA, EC 1.3.1.10
   NADPH + H+ + (2E)-Tetradecenoyl-[acp] -> NADP + Myristoyl-ACP  (cytosol)
   Genes: peg.2643

33. (3R)-3-Hydroxybutanoyl-[acyl-carrier-protein] hydro-lyase, EC 2.3.1.85
   (R)-3-Hydroxyoctanoyl-[acyl-carrier protein] <-> H2O + (2E)-Octenoyl-[acp]  (cytosol)
   Genes: peg.1268

34. Octanoyl-[acyl-carrier protein]:malonyl-CoA, EC 1.3.1.10
   NADPH + H+ + (2E)-Octenoyl-[acp] -> NADP + Octanoyl-ACP  (cytosol)
   Genes: peg.2643

35. Octanoyl-[acyl-carrier protein]:malonyl-CoA, EC 1.3.1.9
   NADH + H+ + (2E)-Octenoyl-[acp] -> NAD + Octanoyl-ACP  (cytosol)
   Genes: peg.780

36. (3R)-3-Hydroxybutanoyl-[acyl-carrier-protein] hydro-lyase, EC 2.3.1.85
   D-3-Hydroxydodecanoyl-[acp] <-> H2O + (2E)-Dodecenoyl-[acp]  (cytosol)
   Genes: peg.1268

37. Dodecanoyl-[acyl-carrier protein]: malonyl-CoA, EC 1.3.1.10
   NADPH + H+ + (2E)-Dodecenoyl-[acp] -> NADP + Dodecanoyl-ACP  (cytosol)
   Genes: peg.2643

38. Dodecanoyl-[acyl-carrier protein]:malonyl-CoA, EC 1.3.1.9
   NADH + H+ + (2E)-Dodecenoyl-[acp] -> NAD + Dodecanoyl-ACP  (cytosol)
   Genes: peg.780

39. Acetyl-CoA:carbon-dioxide ligase (ADP-forming), EC 6.4.1.2
   Acetyl-CoA + Carboxybiotin-carboxyl-carrier protein <-> Malonyl-CoA + Holo-[carboxylase]  (cytosol)
   Genes: (peg.1842 and peg.1843) or (peg.216) or (peg.2167)

40. biotin-carboxyl-carrier-protein:carbon-dioxide ligase (ADP-forming), EC 6.3.4.14
   ATP + H2CO3 + Holo-[carboxylase] <-> ADP + Phosphate + H+ + Carboxybiotin-carboxyl-carrier protein  (cytosol)
   Genes: (peg.1439 and peg.2273) or (peg.2165 and peg.2273)